Vitamin B12 metabolism in Listeria monocytogenes 4b F2365
Subsystem of AGORA 1.03 Listeria monocytogenes 4b F2365, a genome-scale metabolic model of Listeria monocytogenes 4b F2365. It holds 35 reactions and 22 genes.

1. Cobinamide adenyltransferase (CBIAT), EC 2.5.1.17
   ATP + Cobinamide + H+ <=> Adenosyl cobinamide + triphosphate(5-)  (cytosol)
   Genes: 265669.14.peg.1168 or 265669.14.peg.1212

2. Adenosyl cobinamide kinase (ADOCBIK), EC 2.7.1.156
   Adenosyl cobinamide + ATP => Adenosyl cobinamide phosphate + ADP + H+  (cytosol)
   Genes: 265669.14.peg.1151

3. Adenosyl cobinamide phosphate guanyltransferase (ACBIPGT), EC 2.7.7.62
   Adenosyl cobinamide phosphate + GTP + H+ => Adenosine-GDP-cobinamide + Diphosphate  (cytosol)
   Genes: 265669.14.peg.1151

4. Adenosylcobalamin 5-phosphate synthase (ADOCBLS), EC 2.7.8.26
   Adenosine-GDP-cobinamide + N1-(alpha-D-ribosyl)-5,6-dimethylbenzimidazole => Adenosylcobalamin + GMP + H+  (cytosol)
   Genes: 265669.14.peg.1152

5. cob(I)alamin adenosyltransferase (CBLAT), EC 2.5.1.17
   ATP + Cob(I)alamin + H+ <=> Adenosylcobalamin + triphosphate(5-)  (cytosol)
   Genes: 265669.14.peg.1168 or 265669.14.peg.1212

6. Adenosyl cobinamide kinase (GTP) (ADOCBIK2)
   Adenosyl cobinamide + GTP => Adenosyl cobinamide phosphate + GDP + H+  (cytosol)
   Genes: 265669.14.peg.1151

7. NADH cobIIalamin oxidoreductase (CBL2D)
   2 Cob(I)alamin + H+ + NAD+ <=> 2 Cob(II)alamin + NADH  (cytosol)
   Genes: 265669.14.peg.1146

8. Oxygen Independent coproporphyrinogen-III oxidase (CPPPGO2), EC 1.3.98.3, 1.3.99.22
   2 S-Adenosyl-L-methionine + Coproporphyrinogen III => 2 CO2 + 2 5-Deoxyadenosine + 2 L-methionine + Protoporphyrinogen IX  (cytosol)

9. protoporphyrinogen oxidase (anaerobic) (PPPGO3), EC 1.3.3.4
   3 Fumarate + Protoporphyrinogen IX => Protoporphyrin + 3 Succinate  (cytosol)

10. cob(I)yrinic acid a,c-diamide adenosyltransferase (CYRDAAT), EC 2.5.1.17
   ATP + Cob(I)yrinate a,c diamide + H+ => Adenosyl cobyrinate diamide + triphosphate(5-)  (cytosol)
   Genes: 265669.14.peg.1168 or 265669.14.peg.1212

11. adenosylcobyric acid synthase (glutamine-hydrolysing) (ADCYRS), EC 6.3.5.10
   Adenosyl cobyrinate diamide + 4 ATP + 4 L-glutamine + 4 H2O => adenosyl-cobyric acid + 4 ADP + 4 L-glutamate(1-) + 4 H+ + 4 phosphate  (cytosol)
   Genes: 265669.14.peg.1211

12. adenosylcobinamide-phosphate synthase (ADCPS1), EC 6.3.1.10
   adenosyl-cobyric acid + 1-Aminopropan-2-ol + ATP => Adenosyl cobinamide + ADP + H+ + phosphate  (cytosol)
   Genes: 265669.14.peg.1195

13. adenosylcobinamide-phosphate synthase (ADCPS2), EC 6.3.1.10
   adenosyl-cobyric acid + D-1-Aminopropan-2-ol O-phosphate + ATP => Adenosyl cobinamide phosphate + ADP + H+ + phosphate  (cytosol)
   Genes: 265669.14.peg.1195

14. L threonine kinase (LTHRK), EC 2.7.1.177
   ATP + L-threonine => ADP + H+ + L-Threonine O-3-phosphate  (cytosol)
   Genes: 265669.14.peg.1174

15. threonine-phosphate decarboxylase (THRPD)
   H+ + L-Threonine O-3-phosphate => D-1-Aminopropan-2-ol O-phosphate + CO2  (cytosol)
   Genes: 265669.14.peg.1173

16. precorrin-3B C17-methyltransferase (PC17M), EC 2.1.1.131
   S-Adenosyl-L-methionine + Precorrin 3B => S-Adenosyl-L-homocysteine + 3 H+ + Precorrin 4  (cytosol)
   Genes: 265669.14.peg.1202

17. precorrin-4 C11-methyltransferase (PC11M), EC 2.1.1.133
   S-Adenosyl-L-methionine + Precorrin 4 => S-Adenosyl-L-homocysteine + H+ + Precorrin 5  (cytosol)
   Genes: 265669.14.peg.1200

18. precorrin-6A reductase (PC6AR), EC 1.3.1.54
   H+ + NADPH + Precorrin 6A => NADP+ + Precorrin 6B  (cytosol)
   Genes: 265669.14.peg.1203

19. precorrin-6Y C5,15-methyltransferase (decarboxylating) (PC6YM), EC 2.1.1.132
   2 S-Adenosyl-L-methionine + Precorrin 6B => 2 S-Adenosyl-L-homocysteine + CO2 + 2 H+ + Precorrin 8  (cytosol)
   Genes: 265669.14.peg.1198 or 265669.14.peg.1199

20. precorrin-8X methylmutase (PC8XM), EC 5.4.99.61
   H+ + Precorrin 8 => Hydrogenobyrinate  (cytosol)
   Genes: 265669.14.peg.1196

21. Hydrogenobyrinate  <=> Hydrogenobyrinate a,c diamide (R05224)
   2 ATP + 2 L-glutamine + H2O + Hydrogenobyrinate => 2 ADP + 2 L-glutamate(1-) + H+ + Hydrogenobyrinate a,c diamide + Diphosphate  (cytosol)
   Genes: 265669.14.peg.1194

22. alpha-ribazole 5-phosphate phosphatase (RZ5PP), EC 3.1.3.73
   N1-(5-Phospho-alpha-D-ribosyl)-5,6-dimethylbenzimidazole + H2O => phosphate + N1-(alpha-D-ribosyl)-5,6-dimethylbenzimidazole  (cytosol)
   Genes: 265669.14.peg.1153

23. uroporphyrinogen methyltransferase (UPP3MT), EC 2.1.1.107
   2 S-Adenosyl-L-methionine + Uroporphyrinogen III => 2 S-Adenosyl-L-homocysteine + dihydrosirohydrochlorin + H+  (cytosol)
   Genes: 265669.14.peg.1204

24. precorrin-2 C20-methyltransferase (PC20M), EC 2.1.1.130
   S-Adenosyl-L-methionine + dihydrosirohydrochlorin => S-Adenosyl-L-homocysteine + H+ + Precorrin 3 A  (cytosol)
   Genes: 265669.14.peg.1206

25. sirohydrochlorin dehydrogenase (NAD) (SHCHD2), EC 1.3.1.76
   dihydrosirohydrochlorin + NAD+ => H+ + NADH + sirohydrochlorin  (cytosol)
   Genes: 265669.14.peg.1204 or 265669.14.peg.1145

26. sirohydrochlorin cobaltochelatase, irreversible (SHCHCC2)
   Co2+ + sirohydrochlorin => cobalt-precorrin 2 + H+  (cytosol)
   Genes: 265669.14.peg.1205

27. precorrin-2 C20-methyltransferase (CPC2MT), EC 2.1.1.151
   S-Adenosyl-L-methionine + cobalt-precorrin 2 => S-Adenosyl-L-homocysteine + cobalt-precorrin 3 + H+  (cytosol)
   Genes: 265669.14.peg.1206

28. precorrin-3B C17-methyltransferase (CPC3MT), EC 2.1.1.131
   S-Adenosyl-L-methionine + cobalt-precorrin 3 => S-Adenosyl-L-homocysteine + cobalt-precorrin 4  (cytosol)
   Genes: 265669.14.peg.1202

29. precorrin-4 C11-methyltransferase (CPC4MT), EC 2.1.1.133
   S-Adenosyl-L-methionine + cobalt-precorrin 4 => S-Adenosyl-L-homocysteine + cobalt-precorrin 5 + H+  (cytosol)
   Genes: 265669.14.peg.1200

30. precorrin-5 C1-methyltransferase (CPC5MT), EC 2.1.1.-
   S-Adenosyl-L-methionine + cobalt-precorrin 5 + H2O => acetaldehyde + S-Adenosyl-L-homocysteine + cobalt-precorrin 6 + H+  (cytosol)
   Genes: 265669.14.peg.1201

31. precorrin-6A reductase (CPC6R), EC 1.3.1.54
   cobalt-precorrin 6 + H+ + NADPH => cobalt-dihydro-precorrin 6 + NADP+  (cytosol)
   Genes: 265669.14.peg.1203

32. precorrin-6Y C5,15-methyltransferase (decarboxylating) (CPC6MT), EC 2.1.1.132
   2 S-Adenosyl-L-methionine + cobalt-dihydro-precorrin 6 => 2 S-Adenosyl-L-homocysteine + CO2 + cobalt-precorrin 8 + H+  (cytosol)
   Genes: 265669.14.peg.1199

33. precorrin-8X methylmutase (CPC8MM), EC 5.4.99.60
   cobalt-precorrin 8 <=> Cobyrinate  (cytosol)
   Genes: 265669.14.peg.1196

34. Cob(II)yrinate a,c-diamide synthase (glutamine-hydrolysing) (CYRDAS)
   2 ATP + Cobyrinate + 2 L-glutamine + H2O => 2 ADP + Cob(II)yrinate a,c diamide + 2 L-glutamate(1-) + H+ + Diphosphate  (cytosol)
   Genes: 265669.14.peg.1194

35. sirohydrochlorin ferrochelatase (SHCHF), EC 4.99.1.4
   Fe2+ + sirohydrochlorin => 3 H+ + Siroheme  (cytosol)